One subsystem of Path2Models BMID000000140284, a genome-scale metabolic model of Brevundimonas subvibrioides (strain ATCC 15264 / DSM 4735 / LMG 14903 / NBRC 16000 / CB 81): 3 reactions and 6 genes.
The model assigns no subsystems; reactions are grouped by the KEGG pathway of their KEGG reaction, so a group may be only a fragment of its pathway. Arrows are two-way because the pipeline did not curate directions.

reaction | equation | compartment | EC | gene rule | PMID
ATP:D-glucose 6-phosphotransferase | H(+) + beta-D-glucose 6-phosphate(2-) + ADP <=> ATP + D-glucopyranose | intracellular | 2.7.1.1, 2.7.1.2 | Bresu_1034 | -
FMNH2:NADP+ oxidoreductase | 2 H(+) + flavin mononucleotide + NADPH <=> FMNH2 + NADP(+) | intracellular | 1.5.1.-, 1.5.1.29, 1.5.1.38, 1.5.1.39 | MetaCyc_GHJJ_246_MONOMER or MetaCyc_GHJJ_1896_MONOMER or MetaCyc_GHJJ_2005_MONOMER | -
FMNH2:NAD+ oxidoreductase | 2 H(+) + NADH(2-) + flavin mononucleotide <=> FMNH2 + NAD(+) | intracellular | 1.5.1.-, 1.5.1.29, 1.5.1.39, 1.5.1.41, 1.5.1.42 | MetaCyc_GHJJ_1202_MONOMER or MetaCyc_GHJJ_2521_MONOMER | -

Genes: Bresu_1034, MetaCyc_GHJJ_246_MONOMER, MetaCyc_GHJJ_1896_MONOMER, MetaCyc_GHJJ_2005_MONOMER, MetaCyc_GHJJ_1202_MONOMER, MetaCyc_GHJJ_2521_MONOMER

Subsystem: Butirosin and neomycin biosynthesis